Glycerophospholipid metabolism in Streptococcus sanguinis SK150 (part 1 of 2)
Subsystem of AGORA2 Streptococcus sanguinis SK150, a genome-scale metabolic model of Streptococcus sanguinis SK150, version 2.01. It holds 198 reactions and 51 genes.

reaction | equation | compartment | EC | gene rule | PMID
AAGCPT: CDPcholine:1-alkenyl-2-acylglycerol cholinephosphotransferase | 1-Alkenyl-2-acylglycerol + CDPcholine ⇌ Choline plasmalogen + CMP + H+ | cytosol | - | WP_002910522.1 | -
AIHPDCOATA: 14-methyl-hexa-decanoyl-ACP[acyl-carrier-protein] transferase | 14-methyl-hexa-decanoyl-ACP + CoA ⇌ acyl carrier protein + fa12coa,Anteiso-C17:0 CoA Anteisoheptadecanoyl-CoA | cytosol | 2.3.1.180 | HMPREF9383_RS08145 or WP_002908894.1 | -
2MBCOATA: 2-methylbutanoyl-CoA[acyl-carrier-protein] transferase | 2-methylbutanoyl-CoA(4-) + acyl carrier protein ⇌ 2-methylbutanoyl-ACP,2-methylbutyryl-ACP + CoA | cytosol | 2.3.1.180 | HMPREF9383_RS08145 or WP_002908894.1 | -
AIPDCOATA: 12-methyl-tetra-decanoyl-ACP[acyl-carrier-protein] transferase | 12-methyl-tetra-decanoyl-ACP + CoA ⇌ acyl carrier protein + fa4coa,Anteiso-C15:0 CoA Anteisopentadecanoyl-CoA | cytosol | 2.3.1.180 | WP_002908894.1 or HMPREF9383_RS08145 | -
IBCOATA: 2-methylpropionyl-CoA[acyl-carrier-protein] transferase | acyl carrier protein + isobutyryl-CoA(4-) ⇌ 2-methylpropionyl-ACP,isobutyryl-ACP + CoA | cytosol | 2.3.1.180 | HMPREF9383_RS08145 or WP_002908894.1 | -
IHDCOATA: 14-methyl-pentadecanoyl-ACP[acyl-carrier-protein] transferase | 14-methyl-pentadecanoyl-ACP + CoA ⇌ acyl carrier protein + fa6coa,Iso-C16:0 CoA Isohexadecanoyl-CoA | cytosol | 2.3.1.180 | HMPREF9383_RS08145 or WP_002908894.1 | -
IHPDCOATA: 15-methyl-hexa-decanoyl-ACP[acyl-carrier-protein] transferase | 15-methyl-hexa-decanoyl-ACP + CoA ⇌ acyl carrier protein + fa11coa, Iso-C17:0 CoA Isoheptadecanoyl-CoA | cytosol | 2.3.1.180 | WP_002908894.1 or HMPREF9383_RS08145 | -
IPDCOATA: 13-methyl-tetra-decanoyl-ACP[acyl-carrier-protein] transferase | 13-methyl-tetra-decanoyl-ACP + CoA ⇌ acyl carrier protein + fa3coa,Iso-C15:0 CoA Isopentadecanoyl-CoA | cytosol | 2.3.1.180 | HMPREF9383_RS08145 or WP_002908894.1 | -
ITDCOATA: 12-methyl-tridecanoyl-ACP[acyl-carrier-protein] transferase | 12-methyl-tridecanoyl-ACP + CoA ⇌ acyl carrier protein + fa1coa,Iso-C14:0 CoA Isotetradecanoyl-CoA | cytosol | 2.3.1.180 | HMPREF9383_RS08145 or WP_002908894.1 | -
IVCOATA: 3-methylbutanoyl-CoA[acyl-carrier-protein] transferase | acyl carrier protein + Isovaleryl-CoA ⇌ 3-methylbutanoyl-ACP,isovaleryl-ACP + CoA | cytosol | 2.3.1.180 | HMPREF9383_RS08145 or WP_002908894.1 | -
MACPMT: Malonyl CoAacyl carrier protein S malonyltransferase | acyl carrier protein + Malonyl-CoA → CoA + Malonyl-[acyl-carrier protein] | cytosol | - | HMPREF9383_RS08145 or WP_002908894.1 | -
PMTCOATA: hexadecanoyl-ACP[acyl-carrier-protein] transferase | CoA + Palmitoyl-ACP (n-C16:0ACP) ⇌ acyl carrier protein + Palmitoyl-CoA (n-C16:0CoA) | cytosol | 2.3.1.180 | HMPREF9383_RS08145 or WP_002908894.1 | -
STCOATA: stearyl-ACP[acyl-carrier-protein] transferase | CoA + Octadecanoyl-ACP (n-C18:0ACP) ⇌ acyl carrier protein + Stearoyl-CoA (n-C18:0CoA) | cytosol | 2.3.1.180 | HMPREF9383_RS08145 or WP_002908894.1 | -
TDCOATA: tetradecanoyl-ACP[acyl-carrier-protein] transferase | CoA + Myristoyl-ACP (n-C14:0ACP) ⇌ acyl carrier protein + Tetradecanoyl-CoA (n-C14:0CoA) | cytosol | 2.3.1.180 | WP_002908894.1 or HMPREF9383_RS08145 | -
ACOAAGPAT140: myristoyl-1-acylglycerol-3-phosphate O-acyltransferase | 1-tetradecanoyl-sn-glycerol 3-phosphate + Tetradecanoyl-CoA (n-C14:0CoA) → CoA + 1,2-ditetradecanoyl-sn-glycerol 3-phosphate | cytosol | 2.3.1.51 | DQM63_RS03495 [WP_002900842.1] or HMPREF9383_RS02660 | -
DASYN140: CDP-diacylglycerol synthetase (n-C14:0) | CTP + H+ + 1,2-ditetradecanoyl-sn-glycerol 3-phosphate → CDP-1,2-ditetradecanoylglycerol + Diphosphate | cytosol | 2.7.7.41 | HMPREF9383_RS09000 or WP_002905403.1 | -
PGSA140: Phosphatidylglycerol synthase (n-C14:0) | CDP-1,2-ditetradecanoylglycerol + Glycerol 3-phosphate → CMP + H+ + Phosphatidylglycerophosphate (ditetradecanoyl, n-C14:0) | cytosol | 2.7.8.5 | WP_002908348.1 or HMPREF9383_RS10365 | -
PGPP140: phosphatidylglycerol phosphate phosphatase (n-C14:0) | H2O + Phosphatidylglycerophosphate (ditetradecanoyl, n-C14:0) → Phosphatidylglycerol (ditetradecanoyl, n-C14:0) + phosphate | cytosol | 3.1.3.27 | HMPREF9383_RS02950 | -
CLPNS140: myristoyl-cardiolipin synthase | 2 Phosphatidylglycerol (ditetradecanoyl, n-C14:0) ⇌ cardiolipin (tetratetradecanoyl, n-C14:0) + Glycerol | cytosol | 2.7.8.- | HMPREF9383_RS09700 | -
CLPNS160: palmitoyl-cardiolipin synthase | 2 Phosphatidylglycerol (dihexadecanoyl, n-C16:0) ⇌ cardiolipin (tetrahexadecanoyl, n-C16:0) + Glycerol | cytosol | 2.7.8.- | HMPREF9383_RS09700 | -
CLPNS180: stearoyl-cardiolipin synthase | 2 Phosphatidylglycerol (dioctadecanoyl, n-C18:0) ⇌ cardiolipin (tetraoctadecanoyl, n-C18:0) + Glycerol | cytosol | 2.7.8.- | HMPREF9383_RS09700 | -
CLPNSAI15: anteisopentadecanoyl-cardiolipin synthase | 2 Phosphatidylglycerol (12-methyl-tetradecanoyl, anteiso-C15) ⇌ cardiolipin (12-methyl-tetradecanoyl, anteiso-C15) + Glycerol | cytosol | 2.7.8.- | HMPREF9383_RS09700 | -
CLPNSAI17: anteisoheptadecanoyl-cardiolipin synthase | 2 Phosphatidylglycerol (14-methyl-hexadecanoyl, anteiso-C17) ⇌ cardiolipin (14-methyl-hexadecanoyl, anteiso-C17) + Glycerol | cytosol | 2.7.8.- | HMPREF9383_RS09700 | -
CLPNSI14: isotetradecanoyl-cardiolipin synthase | 2 Phosphatidylglycerol (12-methyltridecanoyl, iso-C14) ⇌ cardiolipin (12-methyl-tridecanoyl, iso-C14) + Glycerol | cytosol | 2.7.8.- | HMPREF9383_RS09700 | -
CLPNSI15: isopentadecanoyl-cardiolipin synthase | 2 Phosphatidylglycerol (13-methyltetradecanoyl, iso-C15) ⇌ cardiolipin (13-methyl-tetradecanoyl, iso-C15) + Glycerol | cytosol | 2.7.8.- | HMPREF9383_RS09700 | -
CLPNSI16: isohexadecanoyl-cardiolipin synthase | 2 Phosphatidylglycerol (14-methylpentadecanoyl, iso-C16) ⇌ cardiolipin (14-methyl-pentadecanoyl, iso-C16) + Glycerol | cytosol | 2.7.8.- | HMPREF9383_RS09700 | -
CLPNSI17: isoheptadecanoyl-cardiolipin synthase | 2 Phosphatidylglycerol (15-methyl-hexadecanoyl, iso-C17) ⇌ cardiolipin (15-methyl-hexadecanoyl, iso-C17) + Glycerol | cytosol | 2.7.8.- | HMPREF9383_RS09700 | -
GLYCDx: Glycerol dehydrogenase | Glycerol + NAD+ → glycerone + H+ + NADH | cytosol | 1.1.1.6 | (WP_002910745.1 or HMPREF9383_RS00650) or (WP_002910745.1 or HMPREF9383_RS00650) | -
GLYK: Glycerol Kinase | ATP + Glycerol → ADP + Glycerol 3-phosphate + H+ | cytosol | 2.7.1.30 | HMPREF9383_RS07625 or WP_002909032.1 | -
G3PAT120: glycerol-3-phosphate acyltransferase (C12:0) | Dodecanoyl-ACP (n-C12:0ACP) + Glycerol 3-phosphate → 1-acyl-sn-glycerol 3-phosphate(2-) + acyl carrier protein | cytosol | 2.3.1.15 | WP_002909675.1 or (HMPREF9383_RS10140 and HMPREF9383_RS05095) | -
AGPAT120: 1-tetradecanoyl-sn-glycerol 3-phosphate O-acyltransferase (n-C12:0) | 1-acyl-sn-glycerol 3-phosphate(2-) + Dodecanoyl-ACP (n-C12:0ACP) → acyl carrier protein + 1,2-didodecanoyl-sn-glycerol 3-phosphate | cytosol | 2.3.1.51 | HMPREF9383_RS02660 or DQM63_RS03495 [WP_002900842.1] | -
DASYN120: CDP-diacylglycerol synthetase (n-C12:0) | CTP + H+ + 1,2-didodecanoyl-sn-glycerol 3-phosphate → CDP-1,2-didodecanoylglycerol + Diphosphate | cytosol | 2.7.7.41 | WP_002905403.1 or HMPREF9383_RS09000 | -
PGSA120: Phosphatidylglycerol synthase (n-C12:0) | CDP-1,2-didodecanoylglycerol + Glycerol 3-phosphate → CMP + H+ + Phosphatidylglycerophosphate (didodecanoyl, n-C12:0) | cytosol | 2.7.8.5 | WP_002908348.1 or HMPREF9383_RS10365 | -
PGPP120: phosphatidylglycerol phosphate phosphatase (n-C14:0) | H2O + Phosphatidylglycerophosphate (didodecanoyl, n-C12:0) → Phosphatidylglycerol (didodecanoyl, n-C12:0) + phosphate | cytosol | 3.1.3.27 | HMPREF9383_RS02950 | -
PSSA120: Phosphatidylserine syntase (n-C12:0) | CDP-1,2-didodecanoylglycerol + L-serine → CMP + H+ + phosphatidylserine (didodecanoyl, n-C12:0) | cytosol | 2.7.8.8 | HMPREF9383_RS04050 | -
PSD120: Phosphatidylserine decarboxylase (n-C12:0) | H+ + phosphatidylserine (didodecanoyl, n-C12:0) → CO2 + phosphatidylethanolamine (didodecanoyl, n-C12:0) | cytosol | 4.1.1.65 | HMPREF9383_RS04055 or WP_002909901.1 | -
LPLIPAL1A120: Lysophospholipase L1 (2-acylglycerophosphotidate, n-C12:0) | 1-acyl-sn-glycerol 3-phosphate(2-) + H2O → laurate + Glycerol 3-phosphate + H+ | cytosol | 3.1.1.5 | HMPREF9383_RS08885 | -
G3PAT140: glycerol-3-phosphate acyltransferase (C14:0) | Glycerol 3-phosphate + Myristoyl-ACP (n-C14:0ACP) → 1-tetradecanoyl-sn-glycerol 3-phosphate + acyl carrier protein | cytosol | 2.3.1.15 | WP_002909675.1 or (HMPREF9383_RS10140 and HMPREF9383_RS05095) | -
AGPAT140: 1-tetradecanoyl-sn-glycerol 3-phosphate O-acyltransferase (n-C14:0) | 1-tetradecanoyl-sn-glycerol 3-phosphate + Myristoyl-ACP (n-C14:0ACP) → acyl carrier protein + 1,2-ditetradecanoyl-sn-glycerol 3-phosphate | cytosol | 2.3.1.51 | DQM63_RS03495 [WP_002900842.1] or HMPREF9383_RS02660 | -
LPLIPAL1A140: Lysophospholipase L1 (2-acylglycerophosphotidate, n-C14:0) | 1-tetradecanoyl-sn-glycerol 3-phosphate + H2O → Glycerol 3-phosphate + H+ + tetradecanoate (n-C14:0) | cytosol | 3.1.1.5 | HMPREF9383_RS08885 | -
G3PAT141: glycerol-3-phosphate acyltransferase (C14:1) | Glycerol 3-phosphate + cis-tetradec-7-enoyl-[acyl-carrier protein] (n-C14:1) → 1-tetradec-7-enoyl-sn-glycerol 3-phosphate + acyl carrier protein | cytosol | 2.3.1.15 | WP_002909675.1 or (HMPREF9383_RS05095 and HMPREF9383_RS10140) | -
AGPAT141: 1-tetradec-7-enoyl-sn-glycerol 3-phosphate O-acyltransferase (n-C14:1) | 1-tetradec-7-enoyl-sn-glycerol 3-phosphate + cis-tetradec-7-enoyl-[acyl-carrier protein] (n-C14:1) → acyl carrier protein + 1,2-ditetradec-7-enoyl-sn-glycerol 3-phosphate | cytosol | 2.3.1.51 | DQM63_RS03495 [WP_002900842.1] or HMPREF9383_RS02660 | -
DASYN141: CDP-diacylglycerol synthetase (n-C14:1) | CTP + H+ + 1,2-ditetradec-7-enoyl-sn-glycerol 3-phosphate → CDP-1,2-ditetradec-7-enoylglycerol + Diphosphate | cytosol | 2.7.7.41 | WP_002905403.1 or HMPREF9383_RS09000 | -
PGSA141: Phosphatidylglycerol synthase (n-C14:1) | CDP-1,2-ditetradec-7-enoylglycerol + Glycerol 3-phosphate → CMP + H+ + Phosphatidylglycerophosphate (ditetradec-7-enoyl, n-C14:1) | cytosol | 2.7.8.5 | WP_002908348.1 or HMPREF9383_RS10365 | -
PGPP141: phosphatidylglycerol phosphate phosphatase (n-C14:1) | H2O + Phosphatidylglycerophosphate (ditetradec-7-enoyl, n-C14:1) → Phosphatidylglycerol (ditetradec-7-enoyl, n-C14:1) + phosphate | cytosol | 3.1.3.27 | HMPREF9383_RS02950 | -
PSSA141: Phosphatidylserine syntase (n-C14:1) | CDP-1,2-ditetradec-7-enoylglycerol + L-serine → CMP + H+ + phosphatidylserine (ditetradec-7-enoyl, n-C14:1) | cytosol | 2.7.8.8 | HMPREF9383_RS04050 | -
PSD141: Phosphatidylserine decarboxylase (n-C14:1) | H+ + phosphatidylserine (ditetradec-7-enoyl, n-C14:1) → CO2 + phosphatidylethanolamine (ditetradec-7-enoyl, n-C14:1) | cytosol | 4.1.1.65 | WP_002909901.1 or HMPREF9383_RS04055 | -
LPLIPAL1A141: Lysophospholipase L1 (2-acylglycerophosphotidate, n-C14:1) | 1-tetradec-7-enoyl-sn-glycerol 3-phosphate + H2O → Glycerol 3-phosphate + H+ + tetradecenoate (n-C14:1) | cytosol | 3.1.1.5 | HMPREF9383_RS08885 | -
G3PAT160: glycerol-3-phosphate acyltransferase (C16:0) | Glycerol 3-phosphate + Palmitoyl-ACP (n-C16:0ACP) → 1-hexadecanoyl-sn-glycerol 3-phosphate + acyl carrier protein | cytosol | 2.3.1.15 | WP_002909675.1 or (HMPREF9383_RS05095 and HMPREF9383_RS10140) | -
ACOAAGPAT160: palmitoyl-1-acylglycerol-3-phosphate O-acyltransferase | 1-hexadecanoyl-sn-glycerol 3-phosphate + Palmitoyl-CoA (n-C16:0CoA) → CoA + 1,2-dihexadecanoyl-sn-glycerol 3-phosphate | cytosol | 2.3.1.51 | HMPREF9383_RS02660 or DQM63_RS03495 [WP_002900842.1] | -
DASYN160: CDP-diacylglycerol synthetase (n-C16:0) | CTP + H+ + 1,2-dihexadecanoyl-sn-glycerol 3-phosphate → CDP-1,2-dihexadecanoylglycerol + Diphosphate | cytosol | 2.7.7.41 | WP_002905403.1 or HMPREF9383_RS09000 | -
PGSA160: Phosphatidylglycerol synthase (n-C16:0) | CDP-1,2-dihexadecanoylglycerol + Glycerol 3-phosphate → CMP + H+ + Phosphatidylglycerophosphate (dihexadecanoyl, n-C16:0) | cytosol | 2.7.8.5 | WP_002908348.1 or HMPREF9383_RS10365 | -
PGPP160: phosphatidylglycerol phosphate phosphatase (n-C16:0) | H2O + Phosphatidylglycerophosphate (dihexadecanoyl, n-C16:0) → Phosphatidylglycerol (dihexadecanoyl, n-C16:0) + phosphate | cytosol | 3.1.3.27 | HMPREF9383_RS02950 | -
PSSA160: Phosphatidylserine syntase (n-C16:0) | CDP-1,2-dihexadecanoylglycerol + L-serine → CMP + H+ + phosphatidylserine (dihexadecanoyl, n-C16:0) | cytosol | 2.7.8.8 | HMPREF9383_RS04050 | -
PSD160: Phosphatidylserine decarboxylase (n-C16:0) | H+ + phosphatidylserine (dihexadecanoyl, n-C16:0) → CO2 + phosphatidylethanolamine (dihexadecanoyl, n-C16:0) | cytosol | 4.1.1.65 | WP_002909901.1 or HMPREF9383_RS04055 | -
AGPAT160: 1-hexadecanoyl-sn-glycerol 3-phosphate O-acyltransferase (n-C16:0) | 1-hexadecanoyl-sn-glycerol 3-phosphate + Palmitoyl-ACP (n-C16:0ACP) → acyl carrier protein + 1,2-dihexadecanoyl-sn-glycerol 3-phosphate | cytosol | 2.3.1.51 | DQM63_RS03495 [WP_002900842.1] or HMPREF9383_RS02660 | -
LPLIPAL1A160: Lysophospholipase L1 (2-acylglycerophosphotidate, n-C16:0) | 1-hexadecanoyl-sn-glycerol 3-phosphate + H2O → Glycerol 3-phosphate + H+ + Hexadecanoate (n-C16:0) | cytosol | 3.1.1.5 | HMPREF9383_RS08885 | -
G3PAT161: glycerol-3-phosphate acyltransferase (C16:1) | Glycerol 3-phosphate + cis-hexadec-9-enoyl-[acyl-carrier protein] (n-C16:1) → 1-hexadec-9-enoyl-sn-glycerol 3-phosphate + acyl carrier protein | cytosol | 2.3.1.15 | WP_002909675.1 or (HMPREF9383_RS10140 and HMPREF9383_RS05095) | -
AGPAT161: 1-hexadec-7-enoyl-sn-glycerol 3-phosphate O-acyltransferase (n-C16:1) | 1-hexadec-9-enoyl-sn-glycerol 3-phosphate + cis-hexadec-9-enoyl-[acyl-carrier protein] (n-C16:1) → acyl carrier protein + 1,2-dihexadec-9-enoyl-sn-glycerol 3-phosphate | cytosol | 2.3.1.51 | HMPREF9383_RS02660 or DQM63_RS03495 [WP_002900842.1] | -
DASYN161: CDP-diacylglycerol synthetase (n-C16:1) | CTP + H+ + 1,2-dihexadec-9-enoyl-sn-glycerol 3-phosphate → CDP-1,2-dihexadec-9-enoylglycerol + Diphosphate | cytosol | 2.7.7.41 | WP_002905403.1 or HMPREF9383_RS09000 | -
PGSA161: Phosphatidylglycerol synthase (n-C16:1) | CDP-1,2-dihexadec-9-enoylglycerol + Glycerol 3-phosphate → CMP + H+ + Phosphatidylglycerophosphate (dihexadec-9-enoyl, n-C16:1) | cytosol | 2.7.8.5 | WP_002908348.1 or HMPREF9383_RS10365 | -
PGPP161: phosphatidylglycerol phosphate phosphatase (n-C16:1) | H2O + Phosphatidylglycerophosphate (dihexadec-9-enoyl, n-C16:1) → Phosphatidylglycerol (dihexadec-9-enoyl, n-C16:1) + phosphate | cytosol | 3.1.3.27 | HMPREF9383_RS02950 | -
PSSA161: Phosphatidylserine syntase (n-C16:1) | CDP-1,2-dihexadec-9-enoylglycerol + L-serine → CMP + H+ + phosphatidylserine (dihexadec-9-enoyl, n-C16:1) | cytosol | 2.7.8.8 | HMPREF9383_RS04050 | -
PSD161: Phosphatidylserine decarboxylase (n-C16:1) | H+ + phosphatidylserine (dihexadec-9-enoyl, n-C16:1) → CO2 + phosphatidylethanolamine (dihexadec-9enoyl, n-C16:1) | cytosol | 4.1.1.65 | WP_002909901.1 or HMPREF9383_RS04055 | -
LPLIPAL1A161: Lysophospholipase L1 (2-acylglycerophosphotidate, n-C16:1) | 1-hexadec-9-enoyl-sn-glycerol 3-phosphate + H2O → Glycerol 3-phosphate + H+ + Hexadecenoate (n-C16:1) | cytosol | 3.1.1.5 | HMPREF9383_RS08885 | -
G3PAT180: glycerol-3-phosphate acyltransferase (C18:0) | Glycerol 3-phosphate + Octadecanoyl-ACP (n-C18:0ACP) → 1-octadecanoyl-sn-glycerol 3-phosphate + acyl carrier protein | cytosol | 2.3.1.15 | WP_002909675.1 or (HMPREF9383_RS05095 and HMPREF9383_RS10140) | -
ACOAAGPAT180: stearoyl-1-acylglycerol-3-phosphate O-acyltransferase | 1-octadecanoyl-sn-glycerol 3-phosphate + Stearoyl-CoA (n-C18:0CoA) → CoA + 1,2-dioctadecanoyl-sn-glycerol 3-phosphate | cytosol | 2.3.1.51 | DQM63_RS03495 [WP_002900842.1] or HMPREF9383_RS02660 | -
DASYN180: CDP-diacylglycerol synthetase (n-C18:0) | CTP + H+ + 1,2-dioctadecanoyl-sn-glycerol 3-phosphate → CDP-1,2-dioctadecanoylglycerol + Diphosphate | cytosol | 2.7.7.41 | HMPREF9383_RS09000 or WP_002905403.1 | -
PGSA180: Phosphatidylglycerol synthase (n-C18:0) | CDP-1,2-dioctadecanoylglycerol + Glycerol 3-phosphate → CMP + H+ + Phosphatidylglycerophosphate (dioctadecanoyl, n-C18:0) | cytosol | 2.7.8.5 | HMPREF9383_RS10365 or WP_002908348.1 | -
PGPP180: phosphatidylglycerol phosphate phosphatase (n-C18:0) | H2O + Phosphatidylglycerophosphate (dioctadecanoyl, n-C18:0) → Phosphatidylglycerol (dioctadecanoyl, n-C18:0) + phosphate | cytosol | 3.1.3.27 | HMPREF9383_RS02950 | -
PSSA180: Phosphatidylserine syntase (n-C18:0) | CDP-1,2-dioctadecanoylglycerol + L-serine → CMP + H+ + phosphatidylserine (dioctadecanoyl, n-C18:0) | cytosol | 2.7.8.8 | HMPREF9383_RS04050 | -
PSD180: Phosphatidylserine decarboxylase (n-C18:0) | H+ + phosphatidylserine (dioctadecanoyl, n-C18:0) → CO2 + phosphatidylethanolamine (dioctadecanoyl, n-C18:0) | cytosol | 4.1.1.65 | HMPREF9383_RS04055 or WP_002909901.1 | -
PAPA180: Phosphatidate phosphatase (n-C18:0) | H2O + 1,2-dioctadecanoyl-sn-glycerol 3-phosphate → 1,2-Diacyl-sn-glycerol (dioctadecanoyl, n-C18:0) + phosphate | cytosol | 3.1.3.4 | - | -
DAGK180: diacylglycerol kinase (n-C18:0) | 1,2-Diacyl-sn-glycerol (dioctadecanoyl, n-C18:0) + ATP → ADP + H+ + 1,2-dioctadecanoyl-sn-glycerol 3-phosphate | cytosol | 2.7.1.107 | DQM63_RS01570 [WP_000301974.1] or WP_002909371.1 or WP_002910210.1 or HMPREF9383_RS06705 | -
AGPAT180: 1-octadecanoyl-sn-glycerol 3-phosphate O-acyltransferase (n-C18:0) | 1-octadecanoyl-sn-glycerol 3-phosphate + Octadecanoyl-ACP (n-C18:0ACP) → acyl carrier protein + 1,2-dioctadecanoyl-sn-glycerol 3-phosphate | cytosol | 2.3.1.51 | DQM63_RS03495 [WP_002900842.1] or HMPREF9383_RS02660 | -
LPLIPAL1A180: Lysophospholipase L1 (2-acylglycerophosphotidate, n-C18:0) | 1-octadecanoyl-sn-glycerol 3-phosphate + H2O → Glycerol 3-phosphate + H+ + octadecanoate (n-C18:0) | cytosol | 3.1.1.5 | HMPREF9383_RS08885 | -
G3PAT181: glycerol-3-phosphate acyltransferase (C18:1) | Glycerol 3-phosphate + cis-octadec-11-enoyl-[acyl-carrier protein] (n-C18:1) → 1-octadec-11-enoyl-sn-glycerol 3-phosphate + acyl carrier protein | cytosol | 2.3.1.15 | WP_002909675.1 or (HMPREF9383_RS05095 and HMPREF9383_RS10140) | -
AGPAT181: 1-octadec-7-enoyl-sn-glycerol 3-phosphate O-acyltransferase (n-C18:1) | 1-octadec-11-enoyl-sn-glycerol 3-phosphate + cis-octadec-11-enoyl-[acyl-carrier protein] (n-C18:1) → acyl carrier protein + 1,2-dioctadec-11-enoyl-sn-glycerol 3-phosphate | cytosol | 2.3.1.51 | DQM63_RS03495 [WP_002900842.1] or HMPREF9383_RS02660 | -
DASYN181: CDP-diacylglycerol synthetase (n-C18:1) | CTP + H+ + 1,2-dioctadec-11-enoyl-sn-glycerol 3-phosphate → CDP-1,2-dioctadec-11-enoylglycerol + Diphosphate | cytosol | 2.7.7.41 | HMPREF9383_RS09000 or WP_002905403.1 | -
PGSA181: Phosphatidylglycerol synthase (n-C18:1) | CDP-1,2-dioctadec-11-enoylglycerol + Glycerol 3-phosphate → CMP + H+ + Phosphatidylglycerophosphate (dioctadec-11-enoyl, n-C18:1) | cytosol | 2.7.8.5 | HMPREF9383_RS10365 or WP_002908348.1 | -
PGPP181: phosphatidylglycerol phosphate phosphatase (n-C18:1) | H2O + Phosphatidylglycerophosphate (dioctadec-11-enoyl, n-C18:1) → Phosphatidylglycerol (dioctadec-11-enoyl, n-C18:1) + phosphate | cytosol | 3.1.3.27 | HMPREF9383_RS02950 | -
PSSA181: Phosphatidylserine syntase (n-C18:1) | CDP-1,2-dioctadec-11-enoylglycerol + L-serine → CMP + H+ + phosphatidylserine (dioctadec-11-enoyl, n-C18:1) | cytosol | 2.7.8.8 | HMPREF9383_RS04050 | -
PSD181: Phosphatidylserine decarboxylase (n-C18:1) | H+ + phosphatidylserine (dioctadec-11-enoyl, n-C18:1) → CO2 + phosphatidylethanolamine (dioctadec-11-enoyl, n-C18:1) | cytosol | 4.1.1.65 | WP_002909901.1 or HMPREF9383_RS04055 | -
LPLIPAL1A181: Lysophospholipase L1 (2-acylglycerophosphotidate, n-C18:1) | 1-octadec-11-enoyl-sn-glycerol 3-phosphate + H2O → Glycerol 3-phosphate + H+ + octadecenoate (n-C18:1) | cytosol | 3.1.1.5 | HMPREF9383_RS08885 | -
G3PATAI15: anteisopentadecanoyl-glycerol-3-phosphate O-acyltransferase | fa4coa,Anteiso-C15:0 CoA Anteisopentadecanoyl-CoA + Glycerol 3-phosphate + H+ → 1-anteisopentadecanoyl-sn-glycerol 3-phosphate (12-methyl-tetradecanoyl, anteiso-C15) + CoA | cytosol | 2.3.1.15 | WP_002909675.1 or (HMPREF9383_RS10140 and HMPREF9383_RS05095) | -
ACOAAGPATAI15: anteisopentadecanoyl-1-acylglycerol-3-phosphate O-acyltransferase | 1-anteisopentadecanoyl-sn-glycerol 3-phosphate (12-methyl-tetradecanoyl, anteiso-C15) + fa4coa,Anteiso-C15:0 CoA Anteisopentadecanoyl-CoA → CoA + H+ + 1,2-dianteisopentadecanoyl-sn-glycerol 3-phosphate (12-methyl-tetradecanoyl, anteiso-C15) | cytosol | 2.3.1.51 | HMPREF9383_RS02660 or DQM63_RS03495 [WP_002900842.1] | -
DASYNAI15: anteisopentadecanoyl-phosphatidate cytidylyltransferase | CTP + H+ + 1,2-dianteisopentadecanoyl-sn-glycerol 3-phosphate (12-methyl-tetradecanoyl, anteiso-C15) → CDP-1,2-dianteisopentadecanoylglycerol (12-methyl-tetradecanoyl, anteiso-C15) + Diphosphate | cytosol | 2.7.7.41 | WP_002905403.1 or HMPREF9383_RS09000 | -
PGSAAI15: anteisopentadecanoyl-CDPdiacylglycerolsn-glycerol-3-phosphate 3-phosphatidyltransferase | CDP-1,2-dianteisopentadecanoylglycerol (12-methyl-tetradecanoyl, anteiso-C15) + Glycerol 3-phosphate → CMP + H+ + Phosphatidylglycerophosphate (12-methyl-tetradecanoyl, anteiso-C15) | cytosol | 2.7.8.5 | WP_002908348.1 or HMPREF9383_RS10365 | -
PGPPAI15: anteisopentadecanoyl-Phosphatidylglycerophosphate phosphohydrolase | H2O + Phosphatidylglycerophosphate (12-methyl-tetradecanoyl, anteiso-C15) → Phosphatidylglycerol (12-methyl-tetradecanoyl, anteiso-C15) + phosphate | cytosol | 3.1.3.27 | HMPREF9383_RS02950 | -
PSSAAI15: anteisopentadecanoyl-CDPdiacylglycerol-serine O-phosphatidyltransferase | CDP-1,2-dianteisopentadecanoylglycerol (12-methyl-tetradecanoyl, anteiso-C15) + L-serine → CMP + H+ + Phosphatidylserine (12-methyl-tetradecanoyl, anteiso-C15) | cytosol | 2.7.8.8 | HMPREF9383_RS04050 | -
PSDAI15: anteisopentadecanoyl-phosphatidylserine decarboxylase | H+ + Phosphatidylserine (12-methyl-tetradecanoyl, anteiso-C15) → CO2 + Phosphatidylethanolamine (12-methyl-tetradecanoyl, anteiso-C15) | cytosol | 4.1.1.65 | WP_002909901.1 or HMPREF9383_RS04055 | -
G3PATAI17: anteisoheptadecanoyl-glycerol-3-phosphate O-acyltransferase | fa12coa,Anteiso-C17:0 CoA Anteisoheptadecanoyl-CoA + Glycerol 3-phosphate → 1-anteisoheptadecanoyl-sn-glycerol 3-phosphate (14-methyl-hexadecanoyl, anteiso-C17) + CoA | cytosol | 2.3.1.15 | WP_002909675.1 or (HMPREF9383_RS05095 and HMPREF9383_RS10140) | -
ACOAAGPATAI17: anteisoheptadecanoyl-1-acylglycerol-3-phosphate O-acyltransferase | 1-anteisoheptadecanoyl-sn-glycerol 3-phosphate (14-methyl-hexadecanoyl, anteiso-C17) + fa12coa,Anteiso-C17:0 CoA Anteisoheptadecanoyl-CoA → CoA + 1,2-dianteisoheptadecanoyl-sn-glycerol 3-phosphate (14-methyl-hexadecanoyl, anteiso-C17) | cytosol | 2.3.1.51 | HMPREF9383_RS02660 or DQM63_RS03495 [WP_002900842.1] | -
DASYNAI17: anteisoheptadecanoyl-phosphatidate cytidylyltransferase | CTP + H+ + 1,2-dianteisoheptadecanoyl-sn-glycerol 3-phosphate (14-methyl-hexadecanoyl, anteiso-C17) → CDP-1,2-dianteisoheptadecanoylglycerol (14-methyl-hexadecanoyl, anteiso-C17) + Diphosphate | cytosol | 2.7.7.41 | HMPREF9383_RS09000 or WP_002905403.1 | -
PGSAAI17: anteisoheptadecanoyl-CDPdiacylglycerolsn-glycerol-3-phosphate 3-phosphatidyltransferase | CDP-1,2-dianteisoheptadecanoylglycerol (14-methyl-hexadecanoyl, anteiso-C17) + Glycerol 3-phosphate → CMP + H+ + Phosphatidylglycerophosphate (14-methyl-hexadecanoyl, anteiso-C17) | cytosol | 2.7.8.5 | HMPREF9383_RS10365 or WP_002908348.1 | -
PGPPAI17: anteisoheptadecanoyl-Phosphatidylglycerophosphate phosphohydrolase | H2O + Phosphatidylglycerophosphate (14-methyl-hexadecanoyl, anteiso-C17) → Phosphatidylglycerol (14-methyl-hexadecanoyl, anteiso-C17) + phosphate | cytosol | 3.1.3.27 | HMPREF9383_RS02950 | -
PSSAAI17: anteisoheptadecanoyl-CDPdiacylglycerol-serine O-phosphatidyltransferase | CDP-1,2-dianteisoheptadecanoylglycerol (14-methyl-hexadecanoyl, anteiso-C17) + L-serine → CMP + H+ + Phosphatidylserine (14-methyl-hexadecanoyl, anteiso-C17) | cytosol | 2.7.8.8 | HMPREF9383_RS04050 | -
PSDAI17: anteisoheptadecanoyl-phosphatidylserine decarboxylase | H+ + Phosphatidylserine (14-methyl-hexadecanoyl, anteiso-C17) → CO2 + Phosphatidylethanolamine (14-methyl-hexadecanoyl, anteiso-C17) | cytosol | 4.1.1.65 | HMPREF9383_RS04055 or WP_002909901.1 | -
PAAI17P: anteisoheptadecanoyl-phosphatidic acid phosphatase | H2O + 1,2-dianteisoheptadecanoyl-sn-glycerol 3-phosphate (14-methyl-hexadecanoyl, anteiso-C17) → 1,2-Dianteisoheptadecanoyl-sn-glycerol + phosphate | cytosol | 3.1.3.4 | - | -
AIHDUDPMG: anteisoheptadecanoyl-UDP-glucosyltransferase (monoglucosyl) | 1,2-Dianteisoheptadecanoyl-sn-glycerol + UDPglucose ⇌ H+ + Monoglucosyl-1,2 dianteisoheptadecanoylglycerol + UDP | cytosol | - | - | -